CoA synthesis in Listeria monocytogenes
Subsystem of Listeria_monocytogenes_SLCC_7179 (opencobra/cobratoolbox), a genome-scale metabolic model of Listeria monocytogenes. It holds 10 reactions and 10 genes.

- CoA + apoprotein → H+ + acyl carrier protein + adenosine 3',5'-bismonophosphate(4-) in the cytosol. acyl-carrier protein synthase (EC 2.7.8.7), encoded by 879090.7.peg.867.
- H2O + 3-methyl-2-oxobutanoate + 5,10-Methylenetetrahydrofolate → 5,6,7,8-Tetrahydrofolate + 2-Dehydropantoate in the cytosol. 3-methyl-2-oxobutanoate hydroxymethyltransferase (EC 2.1.2.11), encoded by 879090.7.peg.1877.
- H+ + NADPH + 2-Dehydropantoate ⇌ NADP+ + (R)-Pantoate in the cytosol. 2 dehydropantoate 2 reductase, encoded by 879090.7.peg.2024 or 879090.7.peg.1963.
- ATP + beta-alanine + (R)-Pantoate → H+ + AMP + Diphosphate + (R)-Pantothenate in the cytosol. pantothenate synthase (EC 6.3.2.1), encoded by 879090.7.peg.1876.
- ATP + (R)-Pantothenate → H+ + ADP + D-4'-Phosphopantothenate in the cytosol. pantothenate kinase (EC 2.7.1.33), encoded by 879090.7.peg.219 or 879090.7.peg.906.
- ATP + L-cysteine + D-4'-Phosphopantothenate → H+ + AMP + Diphosphate + N-((R)-4-Phosphopantothenoyl)-L-cysteine in the cytosol. phosphopantothenate-cysteine ligase (EC 6.3.2, 6.3.2.5), encoded by 879090.7.peg.1802.
- H+ + N-((R)-4-Phosphopantothenoyl)-L-cysteine → CO2 + Pantetheine 4'-phosphate in the cytosol. phosphopantothenoylcysteine decarboxylase (EC 4.1.1.36), encoded by 879090.7.peg.1802 and 879090.7.peg.1802.
- H+ + ATP + Pantetheine 4'-phosphate → Diphosphate + Dephospho-CoA in the cytosol. Phosphopantetheine adenylyltransferase (EC 2.7.7.3), encoded by 879090.7.peg.2030.
- ATP + Dephospho-CoA → H+ + CoA + ADP in the cytosol. dephospho-CoA kinase (EC 2.7.1.24), encoded by 879090.7.peg.1540.
- CTP + L-cysteine + D-4'-Phosphopantothenate → H+ + Diphosphate + CMP + N-((R)-4-Phosphopantothenoyl)-L-cysteine in the cytosol. (R)-4-Phosphopantothenate:L-cysteine ligase EC:6.3.2.5, encoded by 879090.7.peg.1802.

Genes: 879090.7.peg.867, 879090.7.peg.1540, 879090.7.peg.2024, 879090.7.peg.1963, 879090.7.peg.1877, 879090.7.peg.1876, 879090.7.peg.219, 879090.7.peg.906, 879090.7.peg.1802, 879090.7.peg.2030